One subsystem of 767031.3 (emmamglass/PATHGENN), a genome-scale metabolic model of Prevotella denticola F0289: 11 reactions and 12 genes.
The model file names no subsystems; reactions are grouped by the subsystem or pathway that their identifiers have in BiGG, VMH, KEGG or MetaCyc, so a group may be only a fragment of its pathway.
Gene identifiers with a prefix, such as loki:Lokiarch_40350, appear to be sequence matches in KEGG and can belong to other species.

- Creatinine + H2O + H+ <-> N-Methylhydantoin + NH3 in the cytosol. Creatinine iminohydrolase (EC 3.5.4.1, 3.5.4.21), encoded by loki:Lokiarch_40350.
- L-Arginine + H+ <-> Agmatine + CO2 in the cytosol. ARGDC (EC 4.1.1.19), encoded by pdn:HMPREF9137_0612.
- H2O + Agmatine -> NH3 + N-Carbamoylputrescine in the cytosol. AGMATINE-DEIMINASE-RXN (EC 3.5.3.12), encoded by bsa:Bacsa_0790.
- N-Carbamoylputrescine + H2O + 2 H+ -> CO2 + NH3 + Putrescine in the cytosol. N-Carbamoylputrescine amidohydrolase (EC 3.5.1.53), encoded by pdn:HMPREF9137_1567.
- Putrescine + Acetyl-CoA -> N-Acetylputrescine + CoA + H+ in the cytosol. Acetyl-Coa:Putrescine N-Acetyltransferase (EC 2.3.1.57), encoded by aoe:Clos_2796 or pdn:HMPREF9137_0965.
- 4-Guanidinobutanamide + H2O -> 4-Guanidinobutanoate + NH3 in the cytosol. 4-Guanidinobutanamide amidohydrolase (EC 3.5.1.4), encoded by lagg:B0E33_10030.
- (2S,4R)-2-amino-4-hydroxypentanedioate + 2-Oxoglutarate <-> (2R)-2-hydroxy-4-oxopentanedioate + L-Glutamate in the cytosol. L-erythro-4-Hydroxyglutamate:2-oxoglutarate aminotransferase (EC 2.6.1.1, 2.6.1.23), encoded by pdn:HMPREF9137_1979 or pdn:HMPREF9137_2312.
- gamma-Glutamyl-GABA + H2O <-> GABA + L-Glutamate in the cytosol. 4-(Glutamylamino)butanoate amidohydrolase (EC 3.5.1.94), encoded by sfo:Z042_23795.
- (2S)-2-amino-5-[(3-aminopropyl)amino]pentanoate + H+ -> Spermidine + CO2 in the cytosol. carboxyspermidine carboxy-lyase (spermidine-forming) (EC 4.1.1.-, 4.1.1.96), encoded by pdn:HMPREF9137_1228.
- (2S)-2-amino-4-[(3-aminopropyl)amino]butanoate + H+ -> Bis(3-aminopropyl)amine + CO2 in the cytosol. carboxynorspermidine carboxy-lyase (norspermidine-forming) (EC 4.1.1.-, 4.1.1.96), encoded by pdn:HMPREF9137_1228.
- Ornithine + Carbamoylphosphate -> Citrulline + Phosphate + H+ in the cytosol. Carbamoyl-phosphate:L-ornithine carbamoyltransferase (EC 2.1.3.3), encoded by csci:HDCHBGLK_00892.

Subsystem: Arginine and proline metabolism